One subsystem of model_Lplantarum (BioSystemsUM/merlinv4_paper), a genome-scale metabolic model of Lactiplantibacillus plantarum WCFS1: 610 reactions and 468 genes (part 2 of 4).

166. Glycocholate + H2O <=> Cholic acid + Glycine, EC 3.5.1.24
   H2O + Glycocholate <-> Glycine + Cholic acid  (inside)
   Genes: lp_3362 or lp_0067 or lp_2691 or lp_3536

167. Cys-Gly + H2O <=> L-Cysteine + Glycine, EC 3.4.11.2, 3.4.11.23, 3.4.11.1
   H2O + Cys-Gly <-> Glycine + L-Cysteine  (inside)
   Genes: lp_0937

168. ATP + gamma-L-Glutamyl-L-cysteine + Glycine <=> ADP + Orthophosphate + Glutathione, EC 6.3.2.3
   Glycine + ATP + gamma-L-Glutamyl-L-cysteine <-> ADP + Orthophosphate + Glutathione  (inside)
   Genes: lp_2336 or lp_2324

169. Glutathione + Formaldehyde <=> S-(Hydroxymethyl)glutathione, EC 4.4.1.22
   Formaldehyde + Glutathione <-> S-(Hydroxymethyl)glutathione  (inside)

170. Hydrogen peroxide + 2 Glutathione <=> Glutathione disulfide + 2 H2O, EC 1.11.1.9
   Hydrogen peroxide + 2 Glutathione <-> Glutathione disulfide + 2 H2O  (inside)
   Genes: lp_0220

171. 2 Glutathione + NADP+ <=> Glutathione disulfide + NADPH + H+, EC 1.8.1.7
   NADP+ + 2 Glutathione <-> Glutathione disulfide + H+ + NADPH  (inside)
   Genes: lp_1253 or lp_0369 or lp_3267 or lp_1822

172. L-Cysteine + Glutathione + NADP+ <=> S-Glutathionyl-L-cysteine + NADPH, EC 1.8.1.9, 1.8.1.10
   NADP+ + L-Cysteine + Glutathione <-> S-Glutathionyl-L-cysteine + NADPH  (inside)
   Genes: lp_0761

173. ATP + 5-Phosphoribosylamine + Glycine <=> ADP + Orthophosphate + 5'-Phosphoribosylglycinamide, EC 6.3.4.13
   Glycine + ATP + 5-Phosphoribosylamine <-> 5'-Phosphoribosylglycinamide + ADP + Orthophosphate  (inside)
   Genes: lp_2719

174. L-Cysteine + 2-Oxoglutarate <=> Mercaptopyruvate + L-Glutamate, EC 2.6.1.1, 2.6.1.3
   L-Cysteine + 2-Oxoglutarate <-> L-Glutamate + Mercaptopyruvate  (inside)
   Genes: lp_1739

175. L-Cysteate + 2-Oxoglutarate <=> 3-Sulfopyruvate + L-Glutamate, EC 2.6.1.1
   L-Cysteate + 2-Oxoglutarate <-> L-Glutamate + 3-Sulfopyruvate  (inside)
   Genes: lp_1739

176. L-Valine + 2-Oxoglutarate <=> 3-Methyl-2-oxobutanoic acid + L-Glutamate, EC 2.6.1.6, 2.6.1.42
   2-Oxoglutarate + L-Valine <-> L-Glutamate + 3-Methyl-2-oxobutanoic acid  (inside)
   Genes: lp_2390

177. ATP + L-Glutamate + (S)-2-Aminobutanoate <=> ADP + Orthophosphate + gamma-L-Glutamyl-L-2-aminobutyrate, EC 6.3.2.2
   L-Glutamate + ATP + (S)-2-Aminobutanoate <-> ADP + gamma-L-Glutamyl-L-2-aminobutyrate + Orthophosphate  (inside)
   Genes: lp_2324 or lp_2336

178. O-Phospho-4-hydroxy-L-threonine + 2-Oxoglutarate <=> 2-Oxo-3-hydroxy-4-phosphobutanoate + L-Glutamate, EC 2.6.1.52
   O-Phospho-4-hydroxy-L-threonine + 2-Oxoglutarate <-> L-Glutamate + 2-Oxo-3-hydroxy-4-phosphobutanoate  (inside)
   Genes: lp_0204

179. ATP + L-Glutamate + L-Cysteine <=> ADP + Orthophosphate + gamma-L-Glutamyl-L-cysteine, EC 6.3.2.2
   L-Glutamate + ATP + L-Cysteine <-> ADP + gamma-L-Glutamyl-L-cysteine + Orthophosphate  (inside)
   Genes: lp_2324 or lp_2336

180. ATP + 5'-Phosphoribosyl-N-formylglycinamide + L-Glutamine + H2O <=> ADP + Orthophosphate + 2-(Formamido)-N1-(5'-phosphoribosyl)acetamidine + L-Glutamate, EC 6.3.5.3
   H2O + ATP + 5'-Phosphoribosyl-N-formylglycinamide + L-Glutamine <-> L-Glutamate + ADP + 2-(Formamido)-N1-(5'-phosphoribosyl)acetamidine + Orthophosphate  (inside)
   Genes: lp_2725 and lp_2724 and lp_2726

181. tRNA(Glu) + L-Glutamate + ATP <=> L-Glutamyl-tRNA(Glu) + Diphosphate + AMP, EC 6.1.1.17, 6.1.1.24
   L-Glutamate + ATP + tRNA(Glu) <-> Diphosphate + L-Glutamyl-tRNA(Glu) + AMP  (inside)
   Genes: lp_0609

182. L-Glutamyl-tRNA(Glu) + NADPH + H+ <=> (S)-4-Amino-5-oxopentanoate + tRNA(Glu) + NADP+, EC 1.2.1.70
   L-Glutamyl-tRNA(Glu) + H+ + NADPH <-> NADP+ + tRNA(Glu) + (S)-4-Amino-5-oxopentanoate  (inside)
   Genes: lp_1936

183. L-Glutamate <=> 4-Aminobutanoate + CO2, EC 4.1.1.15
   L-Glutamate <-> 4-Aminobutanoate + CO2  (inside)
   Genes: lp_3420

184. L-Glutamate <=> D-Glutamate, EC 5.1.1.3
   L-Glutamate <-> D-Glutamate  (inside)
   Genes: lp_2268

185. ATP + UDP-N-acetylmuramoyl-L-alanine + D-Glutamate <=> ADP + Orthophosphate + UDP-N-acetylmuramoyl-L-alanyl-D-glutamate, EC 6.3.2.9
   UDP-N-acetylmuramoyl-L-alanine + ATP + D-Glutamate <-> ADP + UDP-N-acetylmuramoyl-L-alanyl-D-glutamate + Orthophosphate  (inside)
   Genes: lp_2197

186. ATP + UDP-N-acetylmuramoyl-L-alanyl-D-glutamate + meso-2,6-Diaminoheptanedioate <=> ADP + Orthophosphate + UDP-N-acetylmuramoyl-L-alanyl-gamma-D-glutamyl-meso-2,6-diaminopimelate, EC 6.3.2.13
   meso-2,6-Diaminoheptanedioate + ATP + UDP-N-acetylmuramoyl-L-alanyl-D-glutamate <-> ADP + UDP-N-acetylmuramoyl-L-alanyl-gamma-D-glutamyl-meso-2,6-diaminopimelate + Orthophosphate  (inside)
   Genes: lp_0977

187. D-Glutamine + H2O <=> D-Glutamate + Ammonia, EC 3.5.1.2, 3.5.1.38, 3.5.1.35
   H2O + D-Glutamine <-> Ammonia + D-Glutamate  (inside)
   Genes: lp_2557 or lp_2382 or lp_2725

188. L-Glutamate + NADP+ + H2O <=> 2-Oxoglutarate + Ammonia + NADPH + H+, EC 1.4.1.4, 1.4.1.3, 1.4.1.13
   L-Glutamate + H2O + NADP+ <-> H+ + Ammonia + NADPH + 2-Oxoglutarate  (inside)
   Genes: lp_1169

189. L-Histidinol phosphate + 2-Oxoglutarate <=> 3-(Imidazol-4-yl)-2-oxopropyl phosphate + L-Glutamate, EC 2.6.1.9
   L-Histidinol phosphate + 2-Oxoglutarate <-> L-Glutamate + 3-(Imidazol-4-yl)-2-oxopropyl phosphate  (inside)
   Genes: lp_2551

190. 2 ATP + L-Glutamine + HCO3- + H2O <=> 2 ADP + Orthophosphate + L-Glutamate + Carbamoyl phosphate, EC 6.3.5.5
   H2O + 2 ATP + HCO3- + L-Glutamine <-> L-Glutamate + Carbamoyl phosphate + 2 ADP + Orthophosphate  (inside)
   Genes: lp_1783 or lp_0526 or lp_0527 or lp_2701 or lp_1784 or lp_2700

191. L-Aspartate + 2-Oxoglutarate <=> Oxaloacetate + L-Glutamate, EC 2.6.1.1
   L-Aspartate + 2-Oxoglutarate <-> L-Glutamate + Oxaloacetate  (inside)
   Genes: lp_1739

192. ATP + L-Aspartate + L-Glutamine + H2O <=> AMP + Diphosphate + L-Asparagine + L-Glutamate, EC 6.3.5.4
   L-Aspartate + H2O + ATP + L-Glutamine <-> Diphosphate + L-Asparagine + L-Glutamate + AMP  (inside)
   Genes: lp_3085 or lp_0980

193. L-Leucine + 2-Oxoglutarate <=> 4-Methyl-2-oxopentanoate + L-Glutamate, EC 2.6.1.6, 2.6.1.42, 2.6.1.67
   L-Leucine + 2-Oxoglutarate <-> L-Glutamate + 4-Methyl-2-oxopentanoate  (inside)
   Genes: lp_2390

194. 3-Sulfino-L-alanine + 2-Oxoglutarate <=> 3-Sulfinylpyruvate + L-Glutamate, EC 2.6.1.1
   3-Sulfino-L-alanine + 2-Oxoglutarate <-> 3-Sulfinylpyruvate + L-Glutamate  (inside)
   Genes: lp_1739

195. L-Glutamine + H2O <=> L-Glutamate + Ammonia, EC 4.3.3.6, 1.4.1.13, 6.3.5.13, 1.4.1.14, 6.3.5.2, 3.5.1.2, 4.3.2.10, 3.5.1.38, 6.3.5.4, 6.3.5.5, 6.3.4.2, 1.4.7.1
   H2O + L-Glutamine <-> L-Glutamate + Ammonia  (inside)
   Genes: lp_0527 or lp_0481 or lp_2557 or lp_0980 or lp_2554 or lp_2382 or lp_2380 or lp_2700 or lp_1784 or lp_1783 or lp_0914 or lp_2725 or lp_0526 or lp_2382 or lp_3020 or lp_2557 or lp_2701 or lp_3085

196. 5-Phosphoribosylamine + Diphosphate + L-Glutamate <=> L-Glutamine + 5-Phospho-alpha-D-ribose 1-diphosphate + H2O, EC 2.4.2.14
   Diphosphate + L-Glutamate + 5-Phosphoribosylamine <-> H2O + 5-Phospho-alpha-D-ribose 1-diphosphate + L-Glutamine  (inside)
   Genes: lp_2723

197. L-Glutamine + D-Fructose 6-phosphate <=> L-Glutamate + D-Glucosamine 6-phosphate, EC 2.6.1.16
   D-Fructose 6-phosphate + L-Glutamine <-> L-Glutamate + D-Glucosamine 6-phosphate  (inside)
   Genes: lp_0822

198. Acetyl-CoA + L-Glutamate <=> CoA + N-Acetyl-L-glutamate, EC 2.3.1.1
   L-Glutamate + Acetyl-CoA <-> N-Acetyl-L-glutamate + CoA  (inside)
   Genes: lp_0529

199. ATP + N-Acetyl-L-glutamate <=> ADP + N-Acetyl-L-glutamate 5-phosphate, EC 2.7.2.8
   N-Acetyl-L-glutamate + ATP <-> ADP + N-Acetyl-L-glutamate 5-phosphate  (inside)
   Genes: lp_0530

200. N-Acetyl-L-glutamate 5-semialdehyde + Orthophosphate + NADP+ <=> N-Acetyl-L-glutamate 5-phosphate + NADPH + H+, EC 1.2.1.38
   NADP+ + Orthophosphate + N-Acetyl-L-glutamate 5-semialdehyde <-> H+ + NADPH + N-Acetyl-L-glutamate 5-phosphate  (inside)
   Genes: lp_0487 or lp_0528

201. N-Acetylornithine + L-Glutamate <=> L-Ornithine + N-Acetyl-L-glutamate, EC 2.3.1.35
   L-Glutamate + N-Acetylornithine <-> N-Acetyl-L-glutamate + L-Ornithine  (inside)
   Genes: lp_0529

202. Carbamoyl phosphate + L-Ornithine <=> Orthophosphate + L-Citrulline, EC 2.1.3.3
   Carbamoyl phosphate + L-Ornithine <-> L-Citrulline + Orthophosphate  (inside)
   Genes: lp_0532

203. L-Phenylalanine + 2-Oxoglutarate <=> Phenylpyruvate + L-Glutamate, EC 2.6.1.5, 2.6.1.1, 2.6.1.9, 2.6.1.57
   2-Oxoglutarate + L-Phenylalanine <-> L-Glutamate + Phenylpyruvate  (inside)
   Genes: lp_1739 or lp_3207 or lp_2551

204. O-Phospho-L-serine + 2-Oxoglutarate <=> 3-Phosphonooxypyruvate + L-Glutamate, EC 2.6.1.52
   O-Phospho-L-serine + 2-Oxoglutarate <-> 3-Phosphonooxypyruvate + L-Glutamate  (inside)
   Genes: lp_0204

205. 4-Methylthio-2-oxobutanoic acid + L-Glutamate <=> L-Methionine + 2-Oxoglutarate, EC 2.6.1.5, 2.6.1.57
   L-Glutamate + 4-Methylthio-2-oxobutanoic acid <-> L-Methionine + 2-Oxoglutarate  (inside)
   Genes: lp_3207

206. 2-Oxoglutaramate + H2O <=> 2-Oxoglutarate + Ammonia, EC 3.5.1.111, 3.5.1.3
   H2O + 2-Oxoglutaramate <-> Ammonia + 2-Oxoglutarate  (inside)
   Genes: lp_0433

207. (S)-2-Aminobutanoate + 2-Oxoglutarate <=> 2-Oxobutanoate + L-Glutamate, EC 2.6.1.42
   2-Oxoglutarate + (S)-2-Aminobutanoate <-> L-Glutamate + 2-Oxobutanoate  (inside)
   Genes: lp_2390

208. ATP + L-Glutamate <=> ADP + L-Glutamyl 5-phosphate, EC 2.7.2.11
   L-Glutamate + ATP <-> L-Glutamyl 5-phosphate + ADP  (inside)
   Genes: lp_0016

209. L-Glutamate 5-semialdehyde + Orthophosphate + NADP+ <=> L-Glutamyl 5-phosphate + NADPH + H+, EC 1.2.1.41
   L-Glutamate 5-semialdehyde + NADP+ + Orthophosphate <-> H+ + L-Glutamyl 5-phosphate + NADPH  (inside)
   Genes: lp_0017

210. ATP + Xanthosine 5'-phosphate + L-Glutamine + H2O <=> AMP + Diphosphate + GMP + L-Glutamate, EC 6.3.5.2
   H2O + Xanthosine 5'-phosphate + ATP + L-Glutamine <-> Diphosphate + L-Glutamate + AMP + GMP  (inside)
   Genes: lp_0914

211. N-Acetylornithine + 2-Oxoglutarate <=> N-Acetyl-L-glutamate 5-semialdehyde + L-Glutamate, EC 2.6.1.11
   N-Acetylornithine + 2-Oxoglutarate <-> L-Glutamate + N-Acetyl-L-glutamate 5-semialdehyde  (inside)
   Genes: lp_0531

212. L-Isoleucine + 2-Oxoglutarate <=> (S)-3-Methyl-2-oxopentanoic acid + L-Glutamate, EC 2.6.1.42
   L-Isoleucine + 2-Oxoglutarate <-> L-Glutamate + (S)-3-Methyl-2-oxopentanoic acid  (inside)
   Genes: lp_2390

213. ATP + L-Glutamate + Ammonia <=> ADP + Orthophosphate + L-Glutamine, EC 6.3.1.2
   L-Glutamate + Ammonia + ATP <-> ADP + Orthophosphate + L-Glutamine  (inside)
   Genes: lp_1581

214. L-erythro-4-Hydroxyglutamate + 2-Oxoglutarate <=> (4R)-4-Hydroxy-2-oxoglutarate + L-Glutamate, EC 2.6.1.1, 2.6.1.23
   L-erythro-4-Hydroxyglutamate + 2-Oxoglutarate <-> L-Glutamate + (4R)-4-Hydroxy-2-oxoglutarate  (inside)
   Genes: lp_1739

215. ATP + GMP <=> ADP + GDP, EC 2.7.4.8
   ATP + GMP <-> ADP + GDP  (inside)
   Genes: lp_1612

216. 3',5'-Cyclic GMP + H2O <=> GMP, EC 3.1.4.35, 3.1.4.17
   H2O + 3',5'-Cyclic GMP <-> GMP  (inside)
   Genes: lp_3251

217. IMP + Ammonia + NADP+ <=> GMP + NADPH + H+, EC 1.7.1.7
   Ammonia + NADP+ + IMP <-> H+ + NADPH + GMP  (inside)
   Genes: lp_3271

218. 2-Oxobutanoate + CoA <=> Propanoyl-CoA + Formate, EC 2.3.1.54
   2-Oxobutanoate + CoA <-> Formate + Propanoyl-CoA  (inside)
   Genes: lp_3313

219. Acetyl-CoA + Formate <=> CoA + Pyruvate, EC 2.3.1.54
   Formate + Acetyl-CoA <-> Pyruvate + CoA  (inside)
   Genes: lp_3313

220. (R)-Lactate + NAD+ <=> Pyruvate + NADH + H+, EC 1.1.1.28
   NAD+ + (R)-Lactate <-> H+ + NADH + Pyruvate  (inside)
   Genes: lp_0874 or lp_2057

221. 2-Aminoethylphosphonate + Pyruvate <=> Phosphonoacetaldehyde + L-Alanine, EC 2.6.1.37
   Pyruvate + 2-Aminoethylphosphonate <-> Phosphonoacetaldehyde + L-Alanine  (inside)
   Genes: lp_0710

222. ATP + UDP-N-acetylmuramate + L-Alanine <=> ADP + Orthophosphate + UDP-N-acetylmuramoyl-L-alanine, EC 6.3.2.8
   ATP + L-Alanine + UDP-N-acetylmuramate <-> UDP-N-acetylmuramoyl-L-alanine + ADP + Orthophosphate  (inside)
   Genes: lp_1462

223. Phosphonoacetaldehyde + H2O <=> Acetaldehyde + Orthophosphate, EC 3.11.1.1
   H2O + Phosphonoacetaldehyde <-> Acetaldehyde + Orthophosphate  (inside)
   Genes: lp_0711

224. Acetaldehyde + CoA + NAD+ <=> Acetyl-CoA + NADH + H+, EC 1.2.1.10
   Acetaldehyde + NAD+ + CoA <-> H+ + NADH + Acetyl-CoA  (inside)
   Genes: lp_0329 or lp_3662

225. ATP + Acetyl-CoA + HCO3- <=> ADP + Orthophosphate + Malonyl-CoA, EC 6.4.1.2
   ATP + HCO3- + Acetyl-CoA <-> ADP + Malonyl-CoA + Orthophosphate  (inside)
   Genes: lp_0590 or lp_1678 or lp_0589

226. Malonyl-CoA + Acyl-carrier protein <=> CoA + Malonyl-[acyl-carrier protein], EC 2.3.1.86, 2.3.1.85, 2.3.1.39
   Acyl-carrier protein + Malonyl-CoA <-> Malonyl-[acyl-carrier protein] + CoA  (inside)
   Genes: lp_1673

227. Acetyl-[acyl-carrier protein] + Malonyl-[acyl-carrier protein] <=> Acetoacetyl-[acp] + CO2 + Acyl-carrier protein, EC 2.3.1.179, 2.3.1.86, 2.3.1.41, 2.3.1.85
   Acetyl-[acyl-carrier protein] + Malonyl-[acyl-carrier protein] <-> Acyl-carrier protein + Acetoacetyl-[acp] + CO2  (inside)
   Genes: lp_1675

228. Butyryl-[acp] + Malonyl-[acyl-carrier protein] <=> 3-Oxohexanoyl-[acp] + CO2 + Acyl-carrier protein, EC 2.3.1.179, 2.3.1.86, 2.3.1.41, 2.3.1.85
   Butyryl-[acp] + Malonyl-[acyl-carrier protein] <-> Acyl-carrier protein + 3-Oxohexanoyl-[acp] + CO2  (inside)
   Genes: lp_1675

229. Acyl-[acyl-carrier protein] + Orthophosphate <=> Acyl phosphate + Acyl-carrier protein, EC 2.3.1.274
   Acyl-[acyl-carrier protein] + Orthophosphate <-> Acyl-carrier protein + Acyl phosphate  (inside)
   Genes: lp_1628

230. Tetradecanoyl-[acp] + H2O <=> Acyl-carrier protein + Tetradecanoic acid, EC 3.1.2.14
   H2O + Tetradecanoyl-[acp] <-> Acyl-carrier protein + Tetradecanoic acid  (inside)
   Genes: lp_0708

231. Tetradecanoyl-[acp] + Malonyl-[acyl-carrier protein] <=> 3-Oxohexadecanoyl-[acp] + CO2 + Acyl-carrier protein, EC 2.3.1.179, 2.3.1.86, 2.3.1.41, 2.3.1.85
   Tetradecanoyl-[acp] + Malonyl-[acyl-carrier protein] <-> 3-Oxohexadecanoyl-[acp] + Acyl-carrier protein + CO2  (inside)
   Genes: lp_1675

232. Glutaryl-[acp] methyl ester + Malonyl-[acyl-carrier protein] <=> 3-Ketopimeloyl-[acp] methyl ester + CO2 + Acyl-carrier protein, EC 2.3.1.179, 2.3.1.41
   Malonyl-[acyl-carrier protein] + Glutaryl-[acp] methyl ester <-> 3-Ketopimeloyl-[acp] methyl ester + Acyl-carrier protein + CO2  (inside)
   Genes: lp_1675

233. Dodecanoyl-[acyl-carrier protein] + Malonyl-[acyl-carrier protein] <=> 3-Oxotetradecanoyl-[acp] + CO2 + Acyl-carrier protein, EC 2.3.1.179, 2.3.1.86, 2.3.1.41, 2.3.1.85
   Malonyl-[acyl-carrier protein] + Dodecanoyl-[acyl-carrier protein] <-> Acyl-carrier protein + 3-Oxotetradecanoyl-[acp] + CO2  (inside)
   Genes: lp_1675

234. Hexanoyl-[acp] + Malonyl-[acyl-carrier protein] <=> 3-Oxooctanoyl-[acp] + CO2 + Acyl-carrier protein, EC 2.3.1.179, 2.3.1.86, 2.3.1.41, 2.3.1.85
   Hexanoyl-[acp] + Malonyl-[acyl-carrier protein] <-> 3-Oxooctanoyl-[acp] + Acyl-carrier protein + CO2  (inside)
   Genes: lp_1675

235. Acyl-[acyl-carrier protein] + Malonyl-[acyl-carrier protein] <=> 3-Oxoacyl-[acyl-carrier protein] + CO2 + Acyl-carrier protein, EC 2.3.1.179, 2.3.1.41
   Malonyl-[acyl-carrier protein] + Acyl-[acyl-carrier protein] <-> Acyl-carrier protein + 3-Oxoacyl-[acyl-carrier protein] + CO2  (inside)
   Genes: lp_1675

236. Decanoyl-[acp] + Malonyl-[acyl-carrier protein] <=> 3-Oxododecanoyl-[acp] + CO2 + Acyl-carrier protein, EC 2.3.1.179, 2.3.1.86, 2.3.1.41, 2.3.1.85
   Decanoyl-[acp] + Malonyl-[acyl-carrier protein] <-> Acyl-carrier protein + 3-Oxododecanoyl-[acp] + CO2  (inside)
   Genes: lp_1675

237. Dodecanoyl-[acyl-carrier protein] + H2O <=> Acyl-carrier protein + Dodecanoic acid, EC 3.1.2.21, 3.1.2.14
   H2O + Dodecanoyl-[acyl-carrier protein] <-> Acyl-carrier protein + Dodecanoic acid  (inside)
   Genes: lp_0708

238. Malonyl-[acp] methyl ester + Malonyl-[acyl-carrier protein] <=> 3-Ketoglutaryl-[acp] methyl ester + CO2 + Acyl-carrier protein, EC 2.3.1.179, 2.3.1.41
   Malonyl-[acp] methyl ester + Malonyl-[acyl-carrier protein] <-> Acyl-carrier protein + 3-Ketoglutaryl-[acp] methyl ester + CO2  (inside)
   Genes: lp_1675

239. Hexadecanoyl-[acp] + H2O <=> Acyl-carrier protein + Hexadecanoic acid, EC 2.3.1.85, 3.1.2.14
   H2O + Hexadecanoyl-[acp] <-> Acyl-carrier protein + Hexadecanoic acid  (inside)
   Genes: lp_0708

240. Octanoyl-[acp] + Malonyl-[acyl-carrier protein] <=> 3-Oxodecanoyl-[acp] + CO2 + Acyl-carrier protein, EC 2.3.1.179, 2.3.1.86, 2.3.1.41, 2.3.1.85
   Malonyl-[acyl-carrier protein] + Octanoyl-[acp] <-> Acyl-carrier protein + CO2 + 3-Oxodecanoyl-[acp]  (inside)
   Genes: lp_1675

241. Acyl phosphate + sn-Glycerol 3-phosphate <=> 1-Acyl-sn-glycerol 3-phosphate + Orthophosphate, EC 2.3.1.275
   sn-Glycerol 3-phosphate + Acyl phosphate <-> 1-Acyl-sn-glycerol 3-phosphate + Orthophosphate  (inside)
   Genes: lp_1842

242. Acetyl-CoA + Malonyl-[acyl-carrier protein] <=> Acetoacetyl-[acp] + CoA + CO2, EC 2.3.1.180
   Malonyl-[acyl-carrier protein] + Acetyl-CoA <-> Acetoacetyl-[acp] + CO2 + CoA  (inside)
   Genes: lp_1671

243. alpha-Isopropylmalate + CoA <=> Acetyl-CoA + 3-Methyl-2-oxobutanoic acid + H2O, EC 2.3.3.13
   alpha-Isopropylmalate + CoA <-> H2O + 3-Methyl-2-oxobutanoic acid + Acetyl-CoA  (inside)
   Genes: lp_3476

244. Acetyl-CoA + L-Homoserine <=> CoA + O-Acetyl-L-homoserine, EC 2.3.1.31
   L-Homoserine + Acetyl-CoA <-> O-Acetyl-L-homoserine + CoA  (inside)
   Genes: lp_2537

245. 2,3,4,5-Tetrahydrodipicolinate + Acetyl-CoA + H2O <=> N-Acetyl-L-2-amino-6-oxopimelate + CoA, EC 2.3.1.89
   H2O + 2,3,4,5-Tetrahydrodipicolinate + Acetyl-CoA <-> N-Acetyl-L-2-amino-6-oxopimelate + CoA  (inside)
   Genes: lp_2264

246. Acetyl-CoA + alpha-D-Glucosamine 1-phosphate <=> CoA + N-Acetyl-alpha-D-glucosamine 1-phosphate, EC 2.3.1.157
   alpha-D-Glucosamine 1-phosphate + Acetyl-CoA <-> CoA + N-Acetyl-alpha-D-glucosamine 1-phosphate  (inside)
   Genes: lp_0467

247. UTP + N-Acetyl-alpha-D-glucosamine 1-phosphate <=> Diphosphate + UDP-N-acetyl-alpha-D-glucosamine, EC 2.7.7.23
   UTP + N-Acetyl-alpha-D-glucosamine 1-phosphate <-> Diphosphate + UDP-N-acetyl-alpha-D-glucosamine  (inside)
   Genes: lp_0467

248. UDP-N-acetyl-alpha-D-glucosamine <=> UDP-N-acetyl-D-mannosamine, EC 5.1.3.14
   UDP-N-acetyl-alpha-D-glucosamine <-> UDP-N-acetyl-D-mannosamine  (inside)
   Genes: lp_1173

249. MurAc(oyl-L-Ala-D-gamma-Glu-L-Lys-D-Ala-D-Ala)-diphospho-undecaprenol + UDP-N-acetyl-alpha-D-glucosamine <=> Undecaprenyl-diphospho-N-acetylmuramoyl-(N-acetylglucosamine)-L-alanyl-gamma-D-glutamyl-L-lysyl-D-alanyl-D-alanine + UDP, EC 2.4.1.227
   MurAc(oyl-L-Ala-D-gamma-Glu-L-Lys-D-Ala-D-Ala)-diphospho-undecaprenol + UDP-N-acetyl-alpha-D-glucosamine <-> Undecaprenyl-diphospho-N-acetylmuramoyl-(N-acetylglucosamine)-L-alanyl-gamma-D-glutamyl-L-lysyl-D-alanyl-D-alanine + UDP  (inside)
   Genes: lp_2196

250. ATP + Undecaprenyl-diphospho-N-acetylmuramoyl-(N-acetylglucosamine)-L-alanyl-gamma-D-glutamyl-L-lysyl-D-alanyl-D-alanine + Ammonia <=> ADP + Orthophosphate + Undecaprenyl-diphospho-N-acetylmuramoyl-(N-acetylglucosamine)-L-alanyl-D-isoglutaminyl-L-lysyl-D-alanyl-D-alanine, EC 6.3.5.13
   Ammonia + Undecaprenyl-diphospho-N-acetylmuramoyl-(N-acetylglucosamine)-L-alanyl-gamma-D-glutamyl-L-lysyl-D-alanyl-D-alanine + ATP <-> Undecaprenyl-diphospho-N-acetylmuramoyl-(N-acetylglucosamine)-L-alanyl-D-isoglutaminyl-L-lysyl-D-alanyl-D-alanine + ADP + Orthophosphate  (inside)
   Genes: lp_2382 or lp_2380

251. UDP-N-acetyl-alpha-D-glucosamine + H2O <=> N-Acetyl-D-mannosamine + UDP, EC 3.2.1.183, 5.1.3.14
   H2O + UDP-N-acetyl-alpha-D-glucosamine <-> UDP + N-Acetyl-D-mannosamine  (inside)
   Genes: lp_1173

252. N-Acetyl-D-glucosamine <=> N-Acetyl-D-mannosamine, EC 5.1.3.8
   N-Acetyl-D-glucosamine <-> N-Acetyl-D-mannosamine  (inside)
   Genes: lp_3566

253. UDP-N-acetyl-alpha-D-glucosamine <=> UDP-N-acetyl-D-galactosamine, EC 5.1.3.7, 5.1.3.2
   UDP-N-acetyl-alpha-D-glucosamine <-> UDP-N-acetyl-D-galactosamine  (inside)
   Genes: lp_1200 or lp_0709 or lp_3481 or lp_2105

254. L-Serine + Acetyl-CoA <=> O-Acetyl-L-serine + CoA, EC 2.3.1.30
   L-Serine + Acetyl-CoA <-> O-Acetyl-L-serine + CoA  (inside)
   Genes: lp_0254

255. (S)-3-Hydroxy-3-methylglutaryl-CoA + CoA <=> Acetyl-CoA + H2O + Acetoacetyl-CoA, EC 2.3.3.10
   (S)-3-Hydroxy-3-methylglutaryl-CoA + CoA <-> H2O + Acetoacetyl-CoA + Acetyl-CoA  (inside)
   Genes: lp_2067

256. (3S)-Citryl-CoA <=> Acetyl-CoA + Oxaloacetate, EC 4.1.3.34
   (3S)-Citryl-CoA <-> Oxaloacetate + Acetyl-CoA  (inside)
   Genes: lp_1108

257. (S)-Malate + NAD+ <=> Oxaloacetate + NADH + H+, EC 1.1.1.299, 1.1.1.37
   NAD+ + (S)-Malate <-> H+ + NADH + Oxaloacetate  (inside)
   Genes: lp_1082 or lp_3150

258. (R,R)-Tartaric acid <=> Oxaloacetate + H2O, EC 4.2.1.32
   (R,R)-Tartaric acid <-> H2O + Oxaloacetate  (inside)
   Genes: lp_1089 or lp_1090

259. 2-Deoxy-D-ribose 5-phosphate <=> D-Glyceraldehyde 3-phosphate + Acetaldehyde, EC 4.1.2.4
   2-Deoxy-D-ribose 5-phosphate <-> Acetaldehyde + D-Glyceraldehyde 3-phosphate  (inside)
   Genes: lp_0497

260. 7,8-Dihydroneopterin 3'-triphosphate + H2O <=> 6-Carboxy-5,6,7,8-tetrahydropterin + Acetaldehyde + Triphosphate, EC 4.1.2.50
   H2O + 7,8-Dihydroneopterin 3'-triphosphate <-> 6-Carboxy-5,6,7,8-tetrahydropterin + Triphosphate + Acetaldehyde  (inside)
   Genes: lp_0052

261. Ethanol + NAD+ <=> Acetaldehyde + NADH + H+, EC 1.1.1.1, 1.1.1.71
   NAD+ + Ethanol <-> H+ + Acetaldehyde + NADH  (inside)
   Genes: lp_3662 or lp_0329

262. Sedoheptulose 7-phosphate + D-Glyceraldehyde 3-phosphate <=> D-Erythrose 4-phosphate + beta-D-Fructose 6-phosphate, EC 2.2.1.2
   Sedoheptulose 7-phosphate + D-Glyceraldehyde 3-phosphate <-> beta-D-Fructose 6-phosphate + D-Erythrose 4-phosphate  (inside)
   Genes: lp_2600 or lp_3539

263. D-Fructose 6-phosphate + D-Glyceraldehyde 3-phosphate <=> D-Erythrose 4-phosphate + D-Xylulose 5-phosphate, EC 2.2.1.1
   D-Fructose 6-phosphate + D-Glyceraldehyde 3-phosphate <-> D-Xylulose 5-phosphate + D-Erythrose 4-phosphate  (inside)
   Genes: lp_1083 or lp_3135 or lp_3538

264. L-Ribulose 5-phosphate <=> D-Xylulose 5-phosphate, EC 5.1.3.4
   L-Ribulose 5-phosphate <-> D-Xylulose 5-phosphate  (inside)
   Genes: lp_3555

265. D-Ribulose 5-phosphate <=> D-Xylulose 5-phosphate, EC 5.1.3.1
   D-Ribulose 5-phosphate <-> D-Xylulose 5-phosphate  (inside)
   Genes: lp_1621

266. Sedoheptulose 7-phosphate + D-Glyceraldehyde 3-phosphate <=> D-Ribose 5-phosphate + D-Xylulose 5-phosphate, EC 2.2.1.1
   Sedoheptulose 7-phosphate + D-Glyceraldehyde 3-phosphate <-> D-Xylulose 5-phosphate + D-Ribose 5-phosphate  (inside)
   Genes: lp_1083 or lp_3135 or lp_3538

267. ADP-ribose + H2O <=> AMP + D-Ribose 5-phosphate, EC 3.6.1.13, 3.6.1.53, 3.6.1.21
   ADP-ribose + H2O <-> AMP + D-Ribose 5-phosphate  (inside)
   Genes: lp_1790

268. ATP + D-Ribose 5-phosphate <=> AMP + 5-Phospho-alpha-D-ribose 1-diphosphate, EC 2.7.6.1
   ATP + D-Ribose 5-phosphate <-> AMP + 5-Phospho-alpha-D-ribose 1-diphosphate  (inside)
   Genes: lp_0471 or lp_2166

269. 1-(5-Phospho-D-ribosyl)-ATP + Diphosphate <=> ATP + 5-Phospho-alpha-D-ribose 1-diphosphate, EC 2.4.2.17
   Diphosphate + 1-(5-Phospho-D-ribosyl)-ATP <-> ATP + 5-Phospho-alpha-D-ribose 1-diphosphate  (inside)
   Genes: lp_2560

270. Nicotinate D-ribonucleotide + Diphosphate + ADP + Orthophosphate <=> Nicotinate + 5-Phospho-alpha-D-ribose 1-diphosphate + ATP + H2O + H+, EC 6.3.4.21
   Diphosphate + ADP + Orthophosphate + Nicotinate D-ribonucleotide <-> H2O + Nicotinate + H+ + ATP + 5-Phospho-alpha-D-ribose 1-diphosphate  (inside)
   Genes: lp_0565 or lp_2771

271. Nicotinate D-ribonucleoside + Orthophosphate <=> Nicotinate + alpha-D-Ribose 1-phosphate + H+, EC 2.4.2.1
   Nicotinate D-ribonucleoside + Orthophosphate <-> Nicotinate + H+ + alpha-D-Ribose 1-phosphate  (inside)
   Genes: lp_0125

272. Xanthosine + Orthophosphate <=> Xanthine + alpha-D-Ribose 1-phosphate, EC 2.4.2.1
   Xanthosine + Orthophosphate <-> Xanthine + alpha-D-Ribose 1-phosphate  (inside)
   Genes: lp_0125

273. Adenosine + Orthophosphate <=> Adenine + alpha-D-Ribose 1-phosphate, EC 2.4.2.1
   Adenosine + Orthophosphate <-> Adenine + alpha-D-Ribose 1-phosphate  (inside)
   Genes: lp_0125

274. beta-D-Fructose 6-phosphate + D-Glyceraldehyde 3-phosphate <=> D-Erythrose 4-phosphate + D-Xylulose 5-phosphate, EC 2.2.1.1
   beta-D-Fructose 6-phosphate + D-Glyceraldehyde 3-phosphate <-> D-Xylulose 5-phosphate + D-Erythrose 4-phosphate  (inside)
   Genes: lp_1083 or lp_3135 or lp_0491 or lp_3538 or lp_0489

275. beta-D-Glucose 6-phosphate <=> beta-D-Fructose 6-phosphate, EC 5.3.1.9
   beta-D-Glucose 6-phosphate <-> beta-D-Fructose 6-phosphate  (inside)
   Genes: lp_2502

276. ATP + D-Fructose <=> ADP + beta-D-Fructose 6-phosphate, EC 2.7.1.1, 2.7.1.4
   ATP + D-Fructose <-> ADP + beta-D-Fructose 6-phosphate  (inside)
   Genes: lp_0184 or lp_3637

277. ATP + beta-D-Fructose 6-phosphate <=> ADP + beta-D-Fructose 1,6-bisphosphate, EC 2.7.1.11
   ATP + beta-D-Fructose 6-phosphate <-> beta-D-Fructose 1,6-bisphosphate + ADP  (inside)
   Genes: lp_1898

278. ATP + D-Fructose 1-phosphate <=> ADP + beta-D-Fructose 1,6-bisphosphate, EC 2.7.1.56
   D-Fructose 1-phosphate + ATP <-> beta-D-Fructose 1,6-bisphosphate + ADP  (inside)
   Genes: lp_2096

279. alpha-D-Glucose 6-phosphate <=> beta-D-Fructose 6-phosphate, EC 5.3.1.9
   alpha-D-Glucose 6-phosphate <-> beta-D-Fructose 6-phosphate  (inside)
   Genes: lp_2502

280. D-Mannose 6-phosphate <=> beta-D-Fructose 6-phosphate, EC 5.3.1.8
   D-Mannose 6-phosphate <-> beta-D-Fructose 6-phosphate  (inside)
   Genes: lp_2384

281. D-Mannitol 1-phosphate + NAD+ <=> beta-D-Fructose 6-phosphate + NADH + H+, EC 1.1.1.17
   D-Mannitol 1-phosphate + NAD+ <-> H+ + NADH + beta-D-Fructose 6-phosphate  (inside)
   Genes: lp_0233

282. 2-Dehydro-3-deoxy-6-phospho-D-gluconate <=> D-Glyceraldehyde 3-phosphate + Pyruvate, EC 4.1.2.55, 4.1.2.14
   2-Dehydro-3-deoxy-6-phospho-D-gluconate <-> Pyruvate + D-Glyceraldehyde 3-phosphate  (inside)
   Genes: lp_0252

283. Se-Methyl-L-selenocysteine + H2O <=> Pyruvate + Ammonia + Methaneselenol, EC 4.4.1.13, 4.4.1.1
   H2O + Se-Methyl-L-selenocysteine <-> Ammonia + Pyruvate + Methaneselenol  (inside)
   Genes: lp_3517 or lp_2751 or lp_2888

284. L-Cystine + H2O <=> Pyruvate + Ammonia + Thiocysteine, EC 4.4.1.13, 4.4.1.35, 4.4.1.1
   H2O + L-Cystine <-> Thiocysteine + Ammonia + Pyruvate  (inside)
   Genes: lp_2888 or lp_3517 or lp_2751

285. (S)-Lactate + NAD+ <=> Pyruvate + NADH + H+, EC 1.1.1.27
   NAD+ + (S)-Lactate <-> H+ + NADH + Pyruvate  (inside)
   Genes: lp_1101 or lp_0350 or lp_0537 or lp_2150 or lp_2349 or lp_1245

286. L-Serine <=> Pyruvate + Ammonia, EC 4.3.1.19, 4.3.1.17
   L-Serine <-> Ammonia + Pyruvate  (inside)
   Genes: lp_0505 or lp_0506

287. (S)-Malate + NAD+ <=> Pyruvate + CO2 + NADH + H+, EC 1.1.1.38, 1.1.1.39
   NAD+ + (S)-Malate <-> H+ + NADH + Pyruvate + CO2  (inside)
   Genes: lp_1105

288. D-Serine <=> Pyruvate + Ammonia, EC 4.3.1.18
   D-Serine <-> Ammonia + Pyruvate  (inside)
   Genes: lp_2776

289. L-Aspartate 4-semialdehyde + Pyruvate <=> (2S,4S)-4-Hydroxy-2,3,4,5-tetrahydrodipicolinate + H2O, EC 4.3.3.7
   L-Aspartate 4-semialdehyde + Pyruvate <-> H2O + (2S,4S)-4-Hydroxy-2,3,4,5-tetrahydrodipicolinate  (inside)
   Genes: lp_2685 or lp_2123

290. 2,3,4,5-Tetrahydrodipicolinate + NADP+ + H2O <=> (2S,4S)-4-Hydroxy-2,3,4,5-tetrahydrodipicolinate + NADPH + H+, EC 1.17.1.8
   H2O + 2,3,4,5-Tetrahydrodipicolinate + NADP+ <-> H+ + NADPH + (2S,4S)-4-Hydroxy-2,3,4,5-tetrahydrodipicolinate  (inside)
   Genes: lp_1874

291. 2,3,4,5-Tetrahydrodipicolinate + NAD+ + H2O <=> (2S,4S)-4-Hydroxy-2,3,4,5-tetrahydrodipicolinate + NADH + H+, EC 1.17.1.8
   H2O + 2,3,4,5-Tetrahydrodipicolinate + NAD+ <-> H+ + NADH + (2S,4S)-4-Hydroxy-2,3,4,5-tetrahydrodipicolinate  (inside)
   Genes: lp_1874

292. L-Cysteine + H2O <=> Hydrogen sulfide + Pyruvate + Ammonia, EC 4.4.1.13, 4.4.1.28, 4.4.1.1
   H2O + L-Cysteine <-> Ammonia + Hydrogen sulfide + Pyruvate  (inside)
   Genes: lp_2888 or lp_3517 or lp_2751

293. O-Phospho-L-serine + Hydrogen sulfide <=> L-Cysteine + Orthophosphate, EC 2.5.1.65, 2.5.1.47
   Hydrogen sulfide + O-Phospho-L-serine <-> L-Cysteine + Orthophosphate  (inside)
   Genes: lp_0256

294. L-Cysteine + 2-Oxoglutarate <=> Mercaptopyruvate + Glutamate, EC 2.6.1.1
   L-Cysteine + 2-Oxoglutarate <-> Mercaptopyruvate + Glutamate  (inside)
   Genes: lp_1739

295. 3-Mercaptolactate + NAD+ <=> Mercaptopyruvate + NADH + H+, EC 1.1.1.27
   NAD+ + 3-Mercaptolactate <-> H+ + Mercaptopyruvate + NADH  (inside)
   Genes: lp_2150 or lp_1101 or lp_0537 or lp_0350 or lp_1245 or lp_2349

296. O-Succinyl-L-homoserine + Hydrogen sulfide <=> L-Homocysteine + Succinate, EC 2.5.1.48
   Hydrogen sulfide + O-Succinyl-L-homoserine <-> Succinate + L-Homocysteine  (inside)
   Genes: lp_0255

297. O-Succinyl-L-homoserine + L-Selenocysteine <=> L-Selenocystathionine + Succinate, EC 2.5.1.48
   O-Succinyl-L-homoserine + L-Selenocysteine <-> Succinate + L-Selenocystathionine  (inside)
   Genes: lp_0255

298. Succinate semialdehyde + NADP+ + H2O <=> Succinate + NADPH + H+, EC 1.2.1.16, 1.2.1.79
   H2O + NADP+ + Succinate semialdehyde <-> H+ + Succinate + NADPH  (inside)
   Genes: lp_3092

299. O-Succinyl-L-homoserine + H2O <=> 2-Oxobutanoate + Succinate + Ammonia, EC 2.5.1.48
   H2O + O-Succinyl-L-homoserine <-> 2-Oxobutanoate + Ammonia + Succinate  (inside)
   Genes: lp_0255

300. O-Phosphorylhomoserine + L-Selenocysteine <=> L-Selenocystathionine + Orthophosphate, EC 2.5.1.48
   O-Phosphorylhomoserine + L-Selenocysteine <-> L-Selenocystathionine + Orthophosphate  (inside)
   Genes: lp_0255

Subsystem: Metabolic pathways